One subsystem of Ligilactobacillus_salivarius_MAG_02_testmultiplegenomes (TheMEMOLab/SalmonMicrobialGenomeAtlas_SMGA), a genome-scale metabolic model of Ligilactobacillus salivarius: 96 reactions.
The model file names no subsystems; reactions are grouped by the subsystem or pathway that their identifiers have in BiGG, VMH, KEGG or MetaCyc, so a group may be only a fragment of its pathway.

1. DM_atp_c_
   ATP + H2O → H+ + ADP + Phosphate  (cytosol)

Boundary reactions, cytosol, both ways: 4,5-dihydroxy-2,3-pentanedione; Biomass: total.

Boundary reactions, extracellular space, both ways: 1,2-Diacyl-sn-glycerol (dioctadecanoyl, n-C18:0); 4-Aminobutanoate; 4-Hydroxybenzoate; Acetate; N-Acetyl-D-glucosamine; 2-Oxoglutarate; D-Alanine; L-Alanine; S-Adenosyl-L-methionine; D Arabinose; Arbutin; L-Arginine; L-Asparagine; L-Aspartate; Biotin; Calcium; Cob(I)alamin; Cadmium; Cellobiose; Choline; Chorismate; Chloride; CO2; Co2+; L-Carnitine; Copper; L-Cysteine; Iron (Fe3+); Folate; Formate; D-Fructose; Galactitol; D-Glucosamine; D-Glucose; L-Glutamine; L-Glutamate; Glycine; Glycine betaine; Glycerol; Glycerol 3-phosphate; glycys; H+; Hydrogen; H2O; Mercury charged 2; L-Histidine; Hypoxanthine; L-Isoleucine; Potassium; L-Leucine; L-Lysine; L-Malate; Maltose; D-Mannose; Methanol; D-Methionine; L-Methionine; L-methionine-R-sulfoxide; L-Methionine Sulfoxide; Magnesium; Manganese; D-Mannitol; Sodium; Nicotinate; Ammonium; O2; Oxalate; Pb; L-Phenylalanine; Protoheme; Phosphate; pnto_R; L-Proline; Putrescine; Pyridoxal; Riboflavin; Salicin; D-Sorbitol; D-Serine; L-Serine; Sulfate; Spermidine; Stachyose; Sucrose; Thiamin; L-Threonine; Trehalose; L-Tryptophan; L-Tyrosine; Uracil; L-Valine; Xanthine; Zinc.

Subsystem: Exchange/demand reaction